Valine, leucine, and isoleucine metabolism in an organism or community that the file does not name
Subsystem of iAF1260_mutant_delta_f6p_c (SergioPachonDotor/OptKnock-Threonine_Prod), a genome-scale metabolic model of an organism or community that the file does not name. It holds 16 reactions.
The model file names no subsystems; reactions are grouped by the subsystem or pathway that their identifiers have in BiGG, VMH, KEGG or MetaCyc, so a group may be only a fragment of its pathway.

1. Dihydroxy-acid dehydratase (2,3-dihydroxy-3-methylbutanoate) (DHAD1), EC 4.2.1.9
   (R)-2,3-Dihydroxy-3-methylbutanoate -> 3-Methyl-2-oxobutanoate + H2O  (cytosol)

2. 2-isopropylmalate synthase (IPPS), EC 2.3.3.13
   3-Methyl-2-oxobutanoate + Acetyl-CoA + H2O -> 3-Carboxy-3-hydroxy-4-methylpentanoate + Coenzyme A + H+  (cytosol)

3. 2-isopropylmalate hydratase (IPPMIb), EC 4.2.1.33
   2-Isopropylmaleate + H2O <-> 3-Carboxy-3-hydroxy-4-methylpentanoate  (cytosol)

4. Valine transaminase (VALTA), EC 2.6.1.42, 2.6.1.6
   2-Oxoglutarate + L-Valine <-> 3-Methyl-2-oxobutanoate + L-Glutamate  (cytosol)

5. Valine-pyruvate aminotransferase (VPAMTr), EC 2.6.1.66
   3-Methyl-2-oxobutanoate + L-Alanine -> Pyruvate + L-Valine  (cytosol)

6. 2-aceto-2-hydroxybutanoate synthase (ACHBS), EC 2.2.1.6
   2-Oxobutanoate + H+ + Pyruvate -> (S)-2-Aceto-2-hydroxybutanoate + CO2  (cytosol)

7. Ketol-acid reductoisomerase (2-Acetolactate) (KARA2), EC 1.1.1.86
   (S)-2-Aceto-2-hydroxybutanoate + H+ + Nicotinamide adenine dinucleotide phosphate - reduced <-> (R)-2,3-Dihydroxy-3-methylpentanoate + Nicotinamide adenine dinucleotide phosphate  (cytosol)

8. Dihydroxy-acid dehydratase (2,3-dihydroxy-3-methylpentanoate) (DHAD2), EC 4.2.1.9
   (R)-2,3-Dihydroxy-3-methylpentanoate -> (S)-3-Methyl-2-oxopentanoate + H2O  (cytosol)

9. Isoleucine transaminase (ILETA), EC 2.6.1.42
   2-Oxoglutarate + L-Isoleucine <-> (S)-3-Methyl-2-oxopentanoate + L-Glutamate  (cytosol)

10. Leucine transaminase (irreversible) (LEUTAi), EC 2.6.1.42, 2.6.1.6, 2.6.1.67
   4-Methyl-2-oxopentanoate + L-Glutamate -> 2-Oxoglutarate + L-Leucine  (cytosol)

11. Acetolactate synthase (ACLS), EC 2.2.1.6
   H+ + 2 Pyruvate -> (S)-2-Acetolactate + CO2  (cytosol)

12. Ketol-acid reductoisomerase (2,3-dihydroxy-3-methylbutanoate) (KARA1), EC 1.1.1.383, 1.1.1.86
   (R)-2,3-Dihydroxy-3-methylbutanoate + Nicotinamide adenine dinucleotide phosphate <-> (S)-2-Acetolactate + H+ + Nicotinamide adenine dinucleotide phosphate - reduced  (cytosol)

13. 3-isopropylmalate dehydrogenase (IPMD), EC 1.1.1.85
   3-Carboxy-2-hydroxy-4-methylpentanoate + Nicotinamide adenine dinucleotide -> 3-Carboxy-4-methyl-2-oxopentanoate + H+ + Nicotinamide adenine dinucleotide - reduced  (cytosol)

14. 2-Oxo-4-methyl-3-carboxypentanoate decarboxylation (OMCDC), EC 1.1.1.85
   3-Carboxy-4-methyl-2-oxopentanoate + H+ -> 4-Methyl-2-oxopentanoate + CO2  (cytosol)

15. 3-isopropylmalate dehydratase (IPPMIa), EC 4.2.1.33
   3-Carboxy-2-hydroxy-4-methylpentanoate <-> 2-Isopropylmaleate + H2O  (cytosol)

16. L-threonine deaminase (THRD_L), EC 4.3.1.19
   L-Threonine -> 2-Oxobutanoate + Ammonium  (cytosol)